One subsystem of AGORA2 Eubacterium cylindroides T2 87, a genome-scale metabolic model of Eubacterium cylindroides T2 87, version 2.01: 23 reactions and 16 genes.

1. acyl-CoA dehydrogenase (Isobutiryl-CoA), EC 1.3.8.1
   2 isobutyryl-CoA(4-) + O2 → 2 2-Methylprop-2-enoyl-CoA + 2 H2O  (cytosol)
   Genes: g.3100.peg.1535
   MetaNetX MNXR428

2. dihydroxy-acid dehydratase (2,3-dihydroxy-3-methylbutanoate), EC 4.2.1.9
   (R)-2,3-Dihydroxy-3-methylbutanoate → 3-methyl-2-oxobutanoate + H2O  (cytosol)
   Genes: 717960.3.1002.peg
   MetaNetX MNXR68691

3. 3-methyl-2-oxobutanoate synthase, EC 2.3.3.13, 4.1.3.12
   3-Carboxy-3-hydroxy-4-methylpentanoate + CoA + H+ ⇌ 3-methyl-2-oxobutanoate + Acetyl-CoA + H2O  (cytosol)
   Genes: 717960.3.1011.peg
   MetaNetX MNXR3135

4. Valine Transaminase, EC 2.6.1.42, 2.6.1.6
   2-Oxoglutarate + L-valine ⇌ 3-methyl-2-oxobutanoate + L-glutamate  (cytosol)
   Genes: 717960.3.1202_18.peg
   KEGG R01214; MetaNetX MNXR96230

5. Isoleucine Transaminase, EC 2.6.1.42
   2-Oxoglutarate + L-isoleucine ⇌ 3-methyl-2-oxopentanoate + L-glutamate  (cytosol)
   Genes: 717960.3.1202_18.peg
   Rhea 24804; KEGG R02199; MetaNetX MNXR96228

6. 2-oxoisovalerate dehydrogenase (acylating; 3-methyl-2-oxopentanoate), EC 1.2.1.25
   3-methyl-2-oxopentanoate + CoA + NAD+ → 2-methylbutanoyl-CoA(4-) + CO2 + NADH  (cytosol)
   MetaNetX MNXR79602

7. (S)-2-methylbutanoyl-CoA:oxygen 2,3-oxidoreductase, EC 1.3.8.1
   2 2-methylbutanoyl-CoA(4-) + O2 → 2 2-methylcrotonoyl-CoA(4-) + 2 H2O  (cytosol)
   Genes: g.3100.peg.1535
   MetaNetX MNXR79601

8. Leucine Transaminase, EC 2.6.1.42, 2.6.1.6, 2.6.1.67
   2-Oxoglutarate + L-leucine ⇌ 4-methyl-2-oxopentanoate + L-glutamate  (cytosol)
   Genes: 717960.3.1202_18.peg
   Rhea 18324; KEGG R01090; MetaNetX MNXR96229

9. 2-oxoisovalerate dehydrogenase (acylating; 4-methyl-2-oxopentaoate), EC 1.2.1.25
   4-methyl-2-oxopentanoate + CoA + NAD+ ⇌ CO2 + Isovaleryl-CoA + NADH  (cytosol)
   MetaNetX MNXR3955

10. (2R,3S)-3-methylmalate:NAD+ oxidoreductase
   D-erythro-3-Methylmalate + NAD+ → 2-Oxobutanoate + CO2 + NADH  (cytosol)
   Genes: 717960.3.1008.peg

11. (S)-2-Aceto-2-hydroxybutanoate pyruvate-lyase (carboxylating), EC 2.2.1.6
   2-Oxobutanoate + Hydroxy ethyl Thiamin diphosphate ⇌ (S)-2-Aceto-2-hydroxybutanoate + Thiamine diphosphate  (cytosol)
   Genes: 717960.3.1005_7.peg or 717960.3.1006_7.peg or 717960.3.1007_6.peg
   MetaNetX MNXR79679

12. ketol-acid reductoisomerase (2-Acetolactate), EC 1.1.1.86
   (S)-2-Aceto-2-hydroxybutanoate + H+ + NADPH ⇌ (R)-2,3-Dihydroxy-3-methylpentanoate + NADP+  (cytosol)
   Genes: 717960.3.1003.peg

13. Dihydroxy-acid dehydratase (2,3-dihydroxy-3-methylpentanoate), EC 4.2.1.9
   (R)-2,3-Dihydroxy-3-methylpentanoate → 3-methyl-2-oxopentanoate + H2O  (cytosol)
   Genes: 717960.3.1002.peg
   MetaNetX MNXR79704

14. pyruvatethiamin diphosphate acetaldehydetransferase, EC 2.2.1.6
   H+ + Pyruvate + Thiamine diphosphate → CO2 + Hydroxy ethyl Thiamin diphosphate  (cytosol)
   Genes: g.3100.peg.851 and g.3100.peg.780 and g.3100.peg.863
   MetaNetX MNXR73600

15. 2-Acetolactate pyruvate-lyase (carboxylating), EC 2.2.1.6
   (S)-2-Acetolactate + Thiamine diphosphate ⇌ Hydroxy ethyl Thiamin diphosphate + Pyruvate  (cytosol)
   Genes: 717960.3.1005_7.peg or 717960.3.1006_7.peg or 717960.3.1007_6.peg
   MetaNetX MNXR70454

16. 3-isopropylmalate dehydrogenase (EC 1.1.1.85)
   3-Carboxy-2-hydroxy-4-methylpentanoate + NAD+ ⇌ 3-Carboxy-4-methyl-2-oxopentanoate + H+ + NADH  (cytosol)
   Genes: 717960.3.1008.peg
   MetaNetX MNXR3132

17. 2-Oxo-4-methyl-3-carboxypentanoate decarboxylation, EC 1.1.1.85
   3-Carboxy-4-methyl-2-oxopentanoate + H+ → 4-methyl-2-oxopentanoate + CO2  (cytosol)
   MetaNetX MNXR3962

18. 3-isopropylmalate dehydratase, EC 4.2.1.33
   3-Carboxy-2-hydroxy-4-methylpentanoate ⇌ 2-Isopropylmaleate + H2O  (cytosol)
   Genes: 717960.3.1009_16.peg or 717960.3.1010_15.peg
   MetaNetX MNXR3134

19. 2-isopropylmalate hydratase, EC 4.2.1.33
   2-Isopropylmaleate + H2O ⇌ 3-Carboxy-3-hydroxy-4-methylpentanoate  (cytosol)
   Genes: 717960.3.1009_16.peg or 717960.3.1010_15.peg
   MetaNetX MNXR3133

20. ketol-acid reductoisomerase (2,3-dihydroxy-3-methylbutanoate), EC 1.1.1.86
   (R)-2,3-Dihydroxy-3-methylbutanoate + NADP+ ⇌ (S)-2-Acetolactate + H+ + NADPH  (cytosol)
   Genes: 717960.3.1003.peg
   MetaNetX MNXR69294

21. (S)-2-Acetolactate isomerase, EC 5.4.99.3, 1.1.1.86
   (S)-2-Acetolactate ⇌ 2-Oxo-3-hydroxyisovalerate  (cytosol)
   Genes: 717960.3.1003.peg
   MetaNetX MNXR74397

22. ketol-acid reductoisomerase (2,3-dihydroxy-3-methylbutanoate), EC 1.1.1.86
   (R)-2,3-Dihydroxy-3-methylbutanoate + NADP+ ⇌ 2-Oxo-3-hydroxyisovalerate + H+ + NADPH  (cytosol)
   Genes: 717960.3.1003.peg
   MetaNetX MNXR74267

23. 2-Methylacetyl-CoA thiolase, EC 2.3.1.16
   2-methylacetoacetyl-CoA(4-) + CoA → Acetyl-CoA + Propanoyl-CoA  (cytosol)
   Genes: g.3100.peg.1386 or g.3100.peg.1511
   MetaNetX MNXR342

Genes: 717960.3.1011.peg, 717960.3.1005_7.peg, 717960.3.1006_7.peg, 717960.3.1007_6.peg, g.3100.peg.851, g.3100.peg.780, g.3100.peg.863, g.3100.peg.1535, 717960.3.1003.peg, 717960.3.1002.peg, 717960.3.1202_18.peg, 717960.3.1008.peg, 717960.3.1009_16.peg, 717960.3.1010_15.peg, g.3100.peg.1386, g.3100.peg.1511

Subsystem: Valine, leucine, and isoleucine metabolism